Transport reactions in Homo sapiens (part 4 of 22)
Subsystem of blankName (saracardoso/Metabolic_Models), a genome-scale metabolic model of Homo sapiens. It holds 4034 reactions and 586 genes.

465. MAR08671
   chloride [extracellular] + 2 iodide [cytosol] -> chloride [cytosol] + 2 iodide [extracellular]
   Genes: SLC26A4
   MetaNetX MNXR96768 Closed in the default model.

466. MAR06989
   iodide [extracellular] + Na+ [extracellular] -> iodide [cytosol] + Na+ [cytosol]
   Genes: SLC5A5

467. MAR07739
   iodide [cytosol] -> iodide [extracellular]
   Genes: SLC5A8
   MetaNetX MNXR100897 Closed in the default model.

468. MAR08924
   iodide [extracellular] + 2 Na+ [extracellular] -> iodide [cytosol] + 2 Na+ [cytosol]
   Genes: SLC5A5
   MetaNetX MNXR101906 Closed in the default model.

469. MAR06990
   iodide [cytosol] <-> iodide [endoplasmic reticulum]

470. MAR09591
   alanine [extracellular] + chloride [extracellular] + 2 Na+ [extracellular] -> alanine [cytosol] + chloride [cytosol] + 2 Na+ [cytosol]
   Genes: SLC6A9 or SLC6A14 Closed in the default model.

471. MAR05458
   alanine [cytosol] + glycine [extracellular] <-> alanine [extracellular] + glycine [cytosol]
   Genes: SLC7A5 or SLC7A10 or SLC3A2
   Evidence: PMID 14770309, 14770310
   MetaNetX MNXR95691

472. MAR05077
   alanine [extracellular] -> alanine [cytosol]
   Genes: (SLC7A8 and SLC3A2) or SLC7A2 or SLC7A5 or SLC36A1 or SLC7A10 or SLC7A1 or SLC43A1 or SLC7A7 or SLC7A3 or SLC43A2
   Evidence: PMID 12930836, 16288981, 911815, 10049700, 10574970, 11389679, 11557028, 11564694, 12824232, 14574404
   MetaNetX MNXR95704 Closed in the default model.

473. MAR05473
   alanine [cytosol] + glutamine [extracellular] <-> alanine [extracellular] + glutamine [cytosol]
   Genes: SLC7A5 or SLC7A10 or SLC3A2
   Evidence: PMID 14770309, 14770310
   MetaNetX MNXR95689

474. MAR05305
   alanine [extracellular] + Na+ [extracellular] -> alanine [cytosol] + Na+ [cytosol]
   Genes: SLC7A2 or SLC6A15 or SLC1A5 or SLC38A1 or SLC1A4 or SLC38A2 or SLC38A4 or SLC7A1 or SLC7A3 or SLC6A19 or SLC6A14
   Evidence: PMID 12845534, 10823827, 11452978, 15632147
   MetaNetX MNXR95692 Closed in the default model.

475. MAR05474
   alanine [cytosol] + serine [extracellular] <-> alanine [extracellular] + serine [cytosol]
   Genes: SLC7A5
   Evidence: PMID 14770309, 14770310
   MetaNetX MNXR105516

476. MAR05307
   alanine [extracellular] + H+ [cytosol] + 2 Na+ [extracellular] -> alanine [cytosol] + H+ [extracellular] + 2 Na+ [cytosol]
   Genes: SLC38A5 or SLC38A3
   MetaNetX MNXR95705 Closed in the default model.

477. MAR05475
   alanine [cytosol] + methionine [extracellular] <-> alanine [extracellular] + methionine [cytosol]
   Genes: SLC7A5
   Evidence: PMID 14770309, 14770310
   MetaNetX MNXR105517

478. MAR05476
   alanine [cytosol] + tryptophan [extracellular] <-> alanine [extracellular] + tryptophan [cytosol]
   Genes: SLC7A5
   Evidence: PMID 14770309, 14770310
   MetaNetX MNXR105518

479. MAR05477
   alanine [cytosol] + phenylalanine [extracellular] <-> alanine [extracellular] + phenylalanine [cytosol]
   Genes: SLC7A5
   Evidence: PMID 14770309, 14770310
   MetaNetX MNXR105519

480. MAR05478
   alanine [cytosol] + tyrosine [extracellular] <-> alanine [extracellular] + tyrosine [cytosol]
   Genes: SLC7A5
   Evidence: PMID 14770309, 14770310
   MetaNetX MNXR105520

481. MAR05479
   alanine [cytosol] + cysteine [extracellular] <-> alanine [extracellular] + cysteine [cytosol]
   Genes: SLC7A5
   Evidence: PMID 14770309, 14770310
   MetaNetX MNXR105521

482. MAR05480
   alanine [cytosol] + leucine [extracellular] <-> alanine [extracellular] + leucine [cytosol]
   Genes: SLC7A5
   Evidence: PMID 14770309, 14770310
   MetaNetX MNXR105522

483. MAR05481
   alanine [cytosol] + proline [extracellular] <-> alanine [extracellular] + proline [cytosol]
   Genes: SLC7A5
   Evidence: PMID 14770309, 14770310
   MetaNetX MNXR105523

484. MAR05482
   alanine [cytosol] + asparagine [extracellular] <-> alanine [extracellular] + asparagine [cytosol]
   Genes: SLC7A5
   Evidence: PMID 14770309, 14770310
   MetaNetX MNXR105524

485. MAR05483
   alanine [cytosol] + valine [extracellular] <-> alanine [extracellular] + valine [cytosol]
   Genes: SLC7A5
   Evidence: PMID 14770309, 14770310
   MetaNetX MNXR105525

486. MAR05484
   alanine [cytosol] + threonine [extracellular] <-> alanine [extracellular] + threonine [cytosol]
   Genes: SLC7A5
   Evidence: PMID 14770309, 14770310
   MetaNetX MNXR105526

487. MAR05485
   alanine [cytosol] + homoserine [extracellular] <-> alanine [extracellular] + homoserine [cytosol]
   Genes: SLC7A5
   Evidence: PMID 14770309, 14770310
   MetaNetX MNXR105527

488. MAR05486
   alanine [cytosol] + isoleucine [extracellular] <-> alanine [extracellular] + isoleucine [cytosol]
   Genes: SLC7A5
   Evidence: PMID 14770309, 14770310
   MetaNetX MNXR105528

489. MAR05602
   alanine [extracellular] + glycine [cytosol] + Na+ [extracellular] -> alanine [cytosol] + glycine [extracellular] + Na+ [cytosol]
   Genes: SLC7A6 or SLC7A5
   Evidence: PMID 14770309, 14770310
   MetaNetX MNXR105629

490. MAR05587
   alanine [cytosol] + glycine [extracellular] + Na+ [extracellular] -> alanine [extracellular] + glycine [cytosol] + Na+ [cytosol]
   Genes: SLC7A6 or SLC7A5
   Evidence: PMID 14770309, 14770310
   MetaNetX MNXR105614

491. MAR05603
   alanine [extracellular] + glutamine [cytosol] + Na+ [extracellular] -> alanine [cytosol] + glutamine [extracellular] + Na+ [cytosol]
   Genes: SLC7A6 or SLC1A5
   Evidence: PMID 14770309, 14770310
   MetaNetX MNXR95688

492. MAR05618
   alanine [cytosol] + glutamine [extracellular] + Na+ [extracellular] -> alanine [extracellular] + glutamine [cytosol] + Na+ [cytosol]
   Genes: SLC7A6 or SLC1A5
   Evidence: PMID 14770309, 14770310
   MetaNetX MNXR100246

493. MAR05604
   alanine [extracellular] + Na+ [extracellular] + serine [cytosol] -> alanine [cytosol] + Na+ [cytosol] + serine [extracellular]
   Genes: SLC7A6 or SLC1A5 or SLC1A4
   Evidence: PMID 14770309, 14770310
   MetaNetX MNXR95694

494. MAR05633
   alanine [cytosol] + Na+ [extracellular] + serine [extracellular] -> alanine [extracellular] + Na+ [cytosol] + serine [cytosol]
   Genes: SLC7A6 or SLC1A5 or SLC1A4
   Evidence: PMID 14770309, 14770310
   MetaNetX MNXR104330

495. MAR05605
   alanine [extracellular] + methionine [cytosol] + Na+ [extracellular] -> alanine [cytosol] + methionine [extracellular] + Na+ [cytosol]
   Genes: SLC7A6 or SLC7A5
   Evidence: PMID 14770309, 14770310
   MetaNetX MNXR105630

496. MAR05648
   alanine [cytosol] + methionine [extracellular] + Na+ [extracellular] -> alanine [extracellular] + methionine [cytosol] + Na+ [cytosol]
   Genes: SLC7A6 or SLC7A5
   Evidence: PMID 14770309, 14770310
   MetaNetX MNXR105660

497. MAR05606
   alanine [extracellular] + Na+ [extracellular] + tryptophan [cytosol] -> alanine [cytosol] + Na+ [cytosol] + tryptophan [extracellular]
   Genes: SLC7A6 or SLC7A5
   Evidence: PMID 14770309, 14770310
   MetaNetX MNXR105631

498. MAR05663
   alanine [cytosol] + Na+ [extracellular] + tryptophan [extracellular] -> alanine [extracellular] + Na+ [cytosol] + tryptophan [cytosol]
   Genes: SLC7A6 or SLC7A5
   Evidence: PMID 14770309, 14770310
   MetaNetX MNXR105675

499. MAR05607
   alanine [extracellular] + Na+ [extracellular] + phenylalanine [cytosol] -> alanine [cytosol] + Na+ [cytosol] + phenylalanine [extracellular]
   Genes: SLC7A6 or SLC7A5
   Evidence: PMID 14770309, 14770310
   MetaNetX MNXR105632

500. MAR05678
   alanine [cytosol] + Na+ [extracellular] + phenylalanine [extracellular] -> alanine [extracellular] + Na+ [cytosol] + phenylalanine [cytosol]
   Genes: SLC7A6
   Evidence: PMID 14770309, 14770310
   MetaNetX MNXR105690

501. MAR05608
   alanine [extracellular] + Na+ [extracellular] + tyrosine [cytosol] -> alanine [cytosol] + Na+ [cytosol] + tyrosine [extracellular]
   Genes: SLC7A6 or SLC7A5
   Evidence: PMID 14770309, 14770310
   MetaNetX MNXR105633

502. MAR05693
   alanine [cytosol] + Na+ [extracellular] + tyrosine [extracellular] -> alanine [extracellular] + Na+ [cytosol] + tyrosine [cytosol]
   Genes: SLC7A6
   Evidence: PMID 14770309, 14770310
   MetaNetX MNXR105705

503. MAR05609
   alanine [extracellular] + cysteine [cytosol] + Na+ [extracellular] -> alanine [cytosol] + cysteine [extracellular] + Na+ [cytosol]
   Genes: SLC7A6 or SLC1A5 or SLC1A4
   Evidence: PMID 14770309, 14770310
   MetaNetX MNXR95683

504. MAR05708
   alanine [cytosol] + cysteine [extracellular] + Na+ [extracellular] -> alanine [extracellular] + cysteine [cytosol] + Na+ [cytosol]
   Genes: SLC7A6 or SLC1A5 or SLC1A4
   Evidence: PMID 14770309, 14770310
   MetaNetX MNXR96987

505. MAR05610
   alanine [extracellular] + leucine [cytosol] + Na+ [extracellular] -> alanine [cytosol] + leucine [extracellular] + Na+ [cytosol]
   Genes: SLC7A6 or SLC7A5
   Evidence: PMID 14770309, 14770310
   MetaNetX MNXR105634

506. MAR05723
   alanine [cytosol] + leucine [extracellular] + Na+ [extracellular] -> alanine [extracellular] + leucine [cytosol] + Na+ [cytosol]
   Genes: SLC7A6
   Evidence: PMID 14770309, 14770310
   MetaNetX MNXR105730

507. MAR05611
   alanine [extracellular] + Na+ [extracellular] + proline [cytosol] -> alanine [cytosol] + Na+ [cytosol] + proline [extracellular]
   Genes: SLC7A6 or SLC7A5
   Evidence: PMID 14770309, 14770310
   MetaNetX MNXR105635

508. MAR05738
   alanine [cytosol] + Na+ [extracellular] + proline [extracellular] -> alanine [extracellular] + Na+ [cytosol] + proline [cytosol]
   Genes: SLC7A6
   Evidence: PMID 14770309, 14770310
   MetaNetX MNXR105745

509. MAR05612
   alanine [extracellular] + asparagine [cytosol] + Na+ [extracellular] -> alanine [cytosol] + asparagine [extracellular] + Na+ [cytosol]
   Genes: SLC7A6 or SLC1A5
   Evidence: PMID 14770309, 14770310
   MetaNetX MNXR95680

510. MAR05753
   alanine [cytosol] + asparagine [extracellular] + Na+ [extracellular] -> alanine [extracellular] + asparagine [cytosol] + Na+ [cytosol]
   Genes: SLC7A6 or SLC1A5
   Evidence: PMID 14770309, 14770310
   MetaNetX MNXR96052

511. MAR05613
   alanine [extracellular] + Na+ [extracellular] + valine [cytosol] -> alanine [cytosol] + Na+ [cytosol] + valine [extracellular]
   Genes: SLC7A6 or SLC7A5
   Evidence: PMID 14770309, 14770310
   MetaNetX MNXR105636

512. MAR05768
   alanine [cytosol] + Na+ [extracellular] + valine [extracellular] -> alanine [extracellular] + Na+ [cytosol] + valine [cytosol]
   Genes: SLC7A6
   Evidence: PMID 14770309, 14770310
   MetaNetX MNXR105770

513. MAR05614
   alanine [extracellular] + Na+ [extracellular] + threonine [cytosol] -> alanine [cytosol] + Na+ [cytosol] + threonine [extracellular]
   Genes: SLC7A6 or SLC1A5 or SLC1A4
   Evidence: PMID 14770309, 14770310
   MetaNetX MNXR95700

514. MAR05783
   alanine [cytosol] + Na+ [extracellular] + threonine [extracellular] -> alanine [extracellular] + Na+ [cytosol] + threonine [cytosol]
   Genes: SLC7A6 or SLC1A5 or SLC1A4
   Evidence: PMID 14770309, 14770310
   MetaNetX MNXR104835

515. MAR05615
   alanine [extracellular] + homoserine [cytosol] + Na+ [extracellular] -> alanine [cytosol] + homoserine [extracellular] + Na+ [cytosol]
   Genes: SLC7A6 or SLC7A5
   Evidence: PMID 14770309, 14770310
   MetaNetX MNXR105637

516. MAR05798
   alanine [cytosol] + homoserine [extracellular] + Na+ [extracellular] -> alanine [extracellular] + homoserine [cytosol] + Na+ [cytosol]
   Genes: SLC7A6
   Evidence: PMID 14770309, 14770310
   MetaNetX MNXR105795

517. MAR05616
   alanine [extracellular] + isoleucine [cytosol] + Na+ [extracellular] -> alanine [cytosol] + isoleucine [extracellular] + Na+ [cytosol]
   Genes: SLC7A6 or SLC7A5
   Evidence: PMID 14770309, 14770310
   MetaNetX MNXR105638

518. MAR05813
   alanine [cytosol] + isoleucine [extracellular] + Na+ [extracellular] -> alanine [extracellular] + isoleucine [cytosol] + Na+ [cytosol]
   Genes: SLC7A6
   Evidence: PMID 14770309, 14770310
   MetaNetX MNXR105810

519. MAR05832
   alanine [extracellular] + lysine [cytosol] + Na+ [extracellular] -> alanine [cytosol] + lysine [extracellular] + Na+ [cytosol]
   Genes: SLC7A6
   Evidence: PMID 14770309, 14770310
   MetaNetX MNXR105829

520. MAR05908
   alanine [cytosol] + lysine [extracellular] -> alanine [extracellular] + lysine [cytosol]
   Genes: SLC7A9 and SLC7A6 and SLC3A1
   Evidence: PMID 14770309, 14770310
   MetaNetX MNXR105904

521. MAR05833
   alanine [extracellular] + arginine [cytosol] + Na+ [extracellular] -> alanine [cytosol] + arginine [extracellular] + Na+ [cytosol]
   Genes: SLC7A6
   Evidence: PMID 14770309, 14770310
   MetaNetX MNXR105830

522. MAR05924
   alanine [cytosol] + arginine [extracellular] -> alanine [extracellular] + arginine [cytosol]
   Genes: SLC7A9 and SLC7A6 and SLC3A1
   Evidence: PMID 14770309, 14770310
   MetaNetX MNXR105920

523. MAR05834
   alanine [extracellular] + Na+ [extracellular] + ornithine [cytosol] -> alanine [cytosol] + Na+ [cytosol] + ornithine [extracellular]
   Genes: SLC7A6
   Evidence: PMID 14770309, 14770310
   MetaNetX MNXR105831

524. MAR05940
   alanine [cytosol] + ornithine [extracellular] -> alanine [extracellular] + ornithine [cytosol]
   Genes: SLC7A9 and SLC7A6 and SLC3A1
   Evidence: PMID 14770309, 14770310

525. MAR05835
   alanine [extracellular] + histidine [cytosol] + Na+ [extracellular] -> alanine [cytosol] + histidine [extracellular] + Na+ [cytosol]
   Genes: SLC7A6
   Evidence: PMID 14770309, 14770310
   MetaNetX MNXR105832

526. MAR05956
   alanine [cytosol] + histidine [extracellular] -> alanine [extracellular] + histidine [cytosol]
   Genes: SLC7A9 and SLC7A6 and SLC3A1
   Evidence: PMID 14770309, 14770310
   MetaNetX MNXR105950

527. MAR05836
   alanine [extracellular] + citrulline [cytosol] + Na+ [extracellular] -> alanine [cytosol] + citrulline [extracellular] + Na+ [cytosol]
   Genes: SLC7A6
   Evidence: PMID 14770309, 14770310
   MetaNetX MNXR105833

528. MAR05972
   alanine [cytosol] + citrulline [extracellular] -> alanine [extracellular] + citrulline [cytosol]
   Genes: SLC7A9 and SLC7A6 and SLC3A1
   Evidence: PMID 14770309, 14770310
   MetaNetX MNXR105966

529. MAR06372
   alanine [extracellular] + H+ [extracellular] -> alanine [cytosol] + H+ [cytosol]
   Genes: SLC36A1 or SLC36A4 or SLC36A3 or SLC36A2
   Evidence: PMID 12748860
   MetaNetX MNXR95704

530. MAR05113
   alanine [cytosol] -> alanine [mitochondria]
   Genes: SFXN1
   Evidence: PMID 30442778
   MetaNetX MNXR95706

531. MAR04790
   alanine [cytosol] <-> alanine [peroxisome]

532. L-Alanine Reversible Transport via Proton Symport, Lysosomal
   alanine [lysosome] + H+ [lysosome] <-> alanine [cytosol] + H+ [cytosol]
   Genes: SLC36A1
   Evidence: PMID 11390972, 11959859
   MetaNetX MNXR95704

533. Transport of L-Cystine in Exchange of L-Alanine by B0, +At Transporter
   alanine [cytosol] + cystine [extracellular] -> alanine [extracellular] + cystine [cytosol]
   Genes: SLC7A9 and SLC3A1
   Evidence: PMID 10958334, 19184091, 18195088, 11546643
   MetaNetX MNXR97011 Closed in the default model.

534. MAR09605
   alanine [extracellular] + H+ [cytosol] + Na+ [extracellular] -> alanine [cytosol] + H+ [extracellular] + Na+ [cytosol]
   Genes: SLC38A5

535. Transport of Alanine by Y+Lat1 Or Y+Lat2 with Symporter of H
   alanine [extracellular] + arginine [cytosol] + H+ [extracellular] -> alanine [cytosol] + arginine [extracellular] + H+ [cytosol]
   Genes: (SLC7A6 and SLC3A2) or (SLC7A7 and SLC3A2)
   Evidence: PMID 11546643, 18195088
   MetaNetX MNXR95707

536. MAR05068
   arginine [extracellular] -> arginine [cytosol]
   Genes: SLC7A2 or SLC38A4 or SLC7A1 or SLC7A3
   Evidence: PMID 17466261, 7718542, 10049700, 10072483, 10391915, 10574970, 11004451, 11311135, 11389679, 11557028, 11564694, 11742812, 11827462, 12117417, 12824232, 14574404, 14770310, 7690540, 9751058, 9759917, 12883891, 16288981, 1904693, 4424190, 6432599, 9868191, 15465786, 16082501
   MetaNetX MNXR95951 Closed in the default model.

537. MAR05578
   arginine [cytosol] + lysine [extracellular] <-> arginine [extracellular] + lysine [cytosol]
   Genes: SLC7A6 or SLC7A5 or SLC3A2
   Evidence: PMID 14770309, 14770310
   MetaNetX MNXR95944

538. MAR05582
   arginine [cytosol] + ornithine [extracellular] <-> arginine [extracellular] + ornithine [cytosol]
   Genes: SLC7A6 or SLC7A5
   Evidence: PMID 14770309, 14770310
   MetaNetX MNXR95946

539. MAR05583
   arginine [cytosol] + histidine [extracellular] <-> arginine [extracellular] + histidine [cytosol]
   Genes: SLC7A6 or SLC7A5
   Evidence: PMID 14770309, 14770310
   MetaNetX MNXR105610

540. MAR05584
   arginine [cytosol] + citrulline [extracellular] <-> arginine [extracellular] + citrulline [cytosol]
   Genes: SLC7A6 or SLC7A5
   Evidence: PMID 14770309, 14770310
   MetaNetX MNXR105611

541. MAR05923
   arginine [extracellular] + glycine [cytosol] -> arginine [cytosol] + glycine [extracellular]
   Genes: SLC7A9 and SLC7A6 and SLC3A1
   Evidence: PMID 14770309, 14770310
   MetaNetX MNXR105919

542. MAR05828
   arginine [cytosol] + glycine [extracellular] + Na+ [extracellular] -> arginine [extracellular] + glycine [cytosol] + Na+ [cytosol]
   Genes: SLC7A6
   Evidence: PMID 14770309, 14770310
   MetaNetX MNXR105825

543. MAR05925
   arginine [extracellular] + glutamine [cytosol] -> arginine [cytosol] + glutamine [extracellular]
   Genes: SLC7A9 and SLC7A6 and SLC3A1
   Evidence: PMID 14770309, 14770310
   MetaNetX MNXR105921

544. MAR05838
   arginine [cytosol] + glutamine [extracellular] + Na+ [extracellular] -> arginine [extracellular] + glutamine [cytosol] + Na+ [cytosol]
   Genes: SLC7A6
   Evidence: PMID 14770309, 14770310
   MetaNetX MNXR105835

545. MAR05926
   arginine [extracellular] + serine [cytosol] -> arginine [cytosol] + serine [extracellular]
   Genes: SLC7A9 and SLC7A6 and SLC3A1
   Evidence: PMID 14770309, 14770310
   MetaNetX MNXR105922

546. MAR05843
   arginine [cytosol] + Na+ [extracellular] + serine [extracellular] -> arginine [extracellular] + Na+ [cytosol] + serine [cytosol]
   Genes: SLC7A6
   Evidence: PMID 14770309, 14770310
   MetaNetX MNXR105839

547. MAR05927
   arginine [extracellular] + methionine [cytosol] -> arginine [cytosol] + methionine [extracellular]
   Genes: SLC7A9 and SLC7A6 and SLC3A1
   Evidence: PMID 14770309, 14770310
   MetaNetX MNXR105923

548. MAR05848
   arginine [cytosol] + methionine [extracellular] + Na+ [extracellular] -> arginine [extracellular] + methionine [cytosol] + Na+ [cytosol]
   Genes: SLC7A6
   Evidence: PMID 14770309, 14770310
   MetaNetX MNXR105844

549. MAR05928
   arginine [extracellular] + tryptophan [cytosol] -> arginine [cytosol] + tryptophan [extracellular]
   Genes: SLC7A9 and SLC7A6 and SLC3A1
   Evidence: PMID 14770309, 14770310
   MetaNetX MNXR105924

550. MAR05853
   arginine [cytosol] + Na+ [extracellular] + tryptophan [extracellular] -> arginine [extracellular] + Na+ [cytosol] + tryptophan [cytosol]
   Genes: SLC7A6
   Evidence: PMID 14770309, 14770310
   MetaNetX MNXR105849

551. MAR05929
   arginine [extracellular] + phenylalanine [cytosol] -> arginine [cytosol] + phenylalanine [extracellular]
   Genes: SLC7A9 and SLC7A6 and SLC3A1
   Evidence: PMID 14770309, 14770310
   MetaNetX MNXR105925

552. MAR05858
   arginine [cytosol] + Na+ [extracellular] + phenylalanine [extracellular] -> arginine [extracellular] + Na+ [cytosol] + phenylalanine [cytosol]
   Genes: SLC7A6
   Evidence: PMID 14770309, 14770310
   MetaNetX MNXR105854

553. MAR05930
   arginine [extracellular] + tyrosine [cytosol] -> arginine [cytosol] + tyrosine [extracellular]
   Genes: SLC7A9 and SLC7A6 and SLC3A1
   Evidence: PMID 14770309, 14770310
   MetaNetX MNXR105926

554. MAR05863
   arginine [cytosol] + Na+ [extracellular] + tyrosine [extracellular] -> arginine [extracellular] + Na+ [cytosol] + tyrosine [cytosol]
   Genes: SLC7A6
   Evidence: PMID 14770309, 14770310
   MetaNetX MNXR105859

555. MAR05931
   arginine [extracellular] + cysteine [cytosol] -> arginine [cytosol] + cysteine [extracellular]
   Genes: SLC7A9 and SLC7A6 and SLC3A1
   Evidence: PMID 14770309, 14770310
   MetaNetX MNXR105927

556. MAR05868
   arginine [cytosol] + cysteine [extracellular] + Na+ [extracellular] -> arginine [extracellular] + cysteine [cytosol] + Na+ [cytosol]
   Genes: SLC7A6
   Evidence: PMID 14770309, 14770310
   MetaNetX MNXR105864

557. MAR05932
   arginine [extracellular] + leucine [cytosol] -> arginine [cytosol] + leucine [extracellular]
   Genes: SLC7A9 and SLC7A6 and SLC3A1
   Evidence: PMID 14770309, 14770310
   MetaNetX MNXR105928

558. MAR05873
   arginine [cytosol] + leucine [extracellular] + Na+ [extracellular] -> arginine [extracellular] + leucine [cytosol] + Na+ [cytosol]
   Genes: SLC7A6 or SLC7A7 or SLC3A2
   Evidence: PMID 14770309, 14770310
   MetaNetX MNXR105869

559. MAR05933
   arginine [extracellular] + proline [cytosol] -> arginine [cytosol] + proline [extracellular]
   Genes: SLC7A9 and SLC7A6 and SLC3A1
   Evidence: PMID 14770309, 14770310
   MetaNetX MNXR105929

560. MAR05878
   arginine [cytosol] + Na+ [extracellular] + proline [extracellular] -> arginine [extracellular] + Na+ [cytosol] + proline [cytosol]
   Genes: SLC7A6
   Evidence: PMID 14770309, 14770310
   MetaNetX MNXR105874

561. MAR05934
   arginine [extracellular] + asparagine [cytosol] -> arginine [cytosol] + asparagine [extracellular]
   Genes: SLC7A9 and SLC7A6 and SLC3A1
   Evidence: PMID 14770309, 14770310
   MetaNetX MNXR105930

562. MAR05883
   arginine [cytosol] + asparagine [extracellular] + Na+ [extracellular] -> arginine [extracellular] + asparagine [cytosol] + Na+ [cytosol]
   Genes: SLC7A6
   Evidence: PMID 14770309, 14770310
   MetaNetX MNXR105879

563. MAR05935
   arginine [extracellular] + valine [cytosol] -> arginine [cytosol] + valine [extracellular]
   Genes: SLC7A9 and SLC7A6 and SLC3A1
   Evidence: PMID 14770309, 14770310
   MetaNetX MNXR105931

564. MAR05888
   arginine [cytosol] + Na+ [extracellular] + valine [extracellular] -> arginine [extracellular] + Na+ [cytosol] + valine [cytosol]
   Genes: SLC7A6
   Evidence: PMID 14770309, 14770310
   MetaNetX MNXR105884

565. MAR05936
   arginine [extracellular] + threonine [cytosol] -> arginine [cytosol] + threonine [extracellular]
   Genes: SLC7A9 and SLC7A6 and SLC3A1
   Evidence: PMID 14770309, 14770310
   MetaNetX MNXR105932

566. MAR05893
   arginine [cytosol] + Na+ [extracellular] + threonine [extracellular] -> arginine [extracellular] + Na+ [cytosol] + threonine [cytosol]
   Genes: SLC7A6
   Evidence: PMID 14770309, 14770310
   MetaNetX MNXR105889

567. MAR05937
   arginine [extracellular] + homoserine [cytosol] -> arginine [cytosol] + homoserine [extracellular]
   Genes: SLC7A9 and SLC7A6 and SLC3A1
   Evidence: PMID 14770309, 14770310
   MetaNetX MNXR105933

568. MAR05898
   arginine [cytosol] + homoserine [extracellular] + Na+ [extracellular] -> arginine [extracellular] + homoserine [cytosol] + Na+ [cytosol]
   Genes: SLC7A6
   Evidence: PMID 14770309, 14770310
   MetaNetX MNXR105894

569. MAR05938
   arginine [extracellular] + isoleucine [cytosol] -> arginine [cytosol] + isoleucine [extracellular]
   Genes: SLC7A9 and SLC7A6 and SLC3A1
   Evidence: PMID 14770309, 14770310
   MetaNetX MNXR105934

570. MAR05903
   arginine [cytosol] + isoleucine [extracellular] + Na+ [extracellular] -> arginine [extracellular] + isoleucine [cytosol] + Na+ [cytosol]
   Genes: SLC7A6
   Evidence: PMID 14770309, 14770310
   MetaNetX MNXR105899

571. MAR08629
   arginine [extracellular] + Na+ [extracellular] -> arginine [cytosol] + Na+ [cytosol]
   Genes: SLC6A14
   MetaNetX MNXR95955 Closed in the default model.

572. MAR06299
   arginine [cytosol] + lysine [mitochondria] + H+ [inner mitochondria] -> arginine [mitochondria] + H+ [mitochondria] + lysine [cytosol]
   Genes: SLC25A2
   Evidence: PMID 14598172
   MetaNetX MNXR106275 Closed in the default model.

573. MAR06300
   arginine [mitochondria] + lysine [cytosol] + H+ [inner mitochondria] -> arginine [cytosol] + H+ [mitochondria] + lysine [mitochondria]
   Genes: SLC25A2
   Evidence: PMID 14598172
   MetaNetX MNXR106279 Closed in the default model.

574. MAR06308
   arginine [cytosol] + ornithine [mitochondria] + H+ [inner mitochondria] -> arginine [mitochondria] + H+ [mitochondria] + ornithine [cytosol]
   Genes: SLC25A15 or SLC25A2
   Evidence: PMID 14598172
   MetaNetX MNXR106283

575. MAR06307
   arginine [mitochondria] + ornithine [cytosol] + H+ [inner mitochondria] -> arginine [cytosol] + H+ [mitochondria] + ornithine [mitochondria]
   Genes: SLC25A15 or SLC25A2
   Evidence: PMID 14598172
   MetaNetX MNXR106280 Closed in the default model.

576. MAR06310
   arginine [cytosol] + histidine [mitochondria] + H+ [inner mitochondria] -> arginine [mitochondria] + H+ [mitochondria] + histidine [cytosol]
   Genes: SLC25A2
   Evidence: PMID 14598172
   MetaNetX MNXR106286 Closed in the default model.

577. MAR06309
   arginine [mitochondria] + H+ [cytosol] + histidine [cytosol] -> arginine [cytosol] + H+ [mitochondria] + histidine [mitochondria]
   Genes: SLC25A2
   Evidence: PMID 14598172
   MetaNetX MNXR100651 Closed in the default model.

578. MAR06312
   arginine [cytosol] + citrulline [mitochondria] + H+ [inner mitochondria] -> arginine [mitochondria] + citrulline [cytosol] + H+ [mitochondria]
   Genes: SLC25A2
   Evidence: PMID 14598172
   MetaNetX MNXR106290 Closed in the default model.

579. MAR06311
   arginine [mitochondria] + citrulline [cytosol] + H+ [cytosol] -> arginine [cytosol] + citrulline [mitochondria] + H+ [mitochondria]
   Genes: SLC25A2
   Evidence: PMID 14598172
   MetaNetX MNXR106281 Closed in the default model.

580. MAR06323
   arginine [cytosol] + H+ [inner mitochondria] -> arginine [mitochondria] + H+ [mitochondria]
   Genes: SLC25A15 or SLC25A2
   Evidence: PMID 14598172, 18406340
   MetaNetX MNXR95954 Closed in the default model.

581. MAR06324
   arginine [mitochondria] + H+ [cytosol] -> arginine [cytosol] + H+ [mitochondria]
   Genes: SLC25A15 or SLC25A2
   Evidence: PMID 14598172, 8132483
   MetaNetX MNXR95954 Closed in the default model.

582. Arginine Mitochondrial Transport via Ornithine Carrier, EC 4.3.2.1
   arginine [cytosol] + H+ [mitochondria] -> arginine [mitochondria] + H+ [cytosol]
   Genes: SLC25A15 or SLC25A2
   Evidence: PMID 14598172
   MetaNetX MNXR95954 Closed in the default model.

583. Transport of Glutamine by Y+Lat1 Or Y+Lat2 with Symporter of H
   arginine [cytosol] + glutamine [extracellular] + H+ [extracellular] -> arginine [extracellular] + glutamine [cytosol] + H+ [cytosol]
   Genes: (SLC7A6 and SLC3A2) or (SLC7A7 and SLC3A2)
   Evidence: PMID 11546643, 18195088
   MetaNetX MNXR100264

584. MAR09592
   arginine [extracellular] + chloride [extracellular] + 2 Na+ [extracellular] -> arginine [cytosol] + chloride [cytosol] + 2 Na+ [cytosol]
   Genes: SLC6A9 or SLC6A14 Closed in the default model.

585. Transport of L-Histidine by Y+Lat1 Or Y+Lat2 Transporters
   arginine [cytosol] + histidine [extracellular] + Na+ [extracellular] -> arginine [extracellular] + histidine [cytosol] + Na+ [cytosol]
   Genes: (SLC7A6 and SLC3A2) or (SLC7A7 and SLC3A2)
   Evidence: PMID 11546643, 18195088
   MetaNetX MNXR100650

586. Arginine Transport by B0At3
   arginine [extracellular] + chloride [extracellular] + Na+ [extracellular] -> arginine [cytosol] + chloride [cytosol] + Na+ [cytosol]
   Genes: CLTRN and SLC6A18 Closed in the default model.

587. Transport of Histidine by Y+Lat1 Or Y+Lat2 with Symporter of H
   arginine [cytosol] + H+ [extracellular] + histidine [extracellular] -> arginine [extracellular] + H+ [cytosol] + histidine [cytosol]
   Genes: (SLC7A6 and SLC3A2) or (SLC7A7 and SLC3A2)
   Evidence: PMID 11546643, 18195088
   MetaNetX MNXR100651

588. Putrescine Export via Putrescine/Arginine Exchanger, EC 3.6.3.44
   arginine [extracellular] + putrescine [cytosol] -> arginine [cytosol] + putrescine [extracellular]
   Genes: SLC7A7 and SLC3A2

589. Transport of Leucine by Y+Lat1 Or Y+Lat2 with Symporter of H
   arginine [cytosol] + H+ [extracellular] + leucine [extracellular] -> arginine [extracellular] + H+ [cytosol] + leucine [cytosol]
   Genes: (SLC7A6 and SLC3A2) or (SLC7A7 and SLC3A2)
   Evidence: PMID 11546643, 18195088
   MetaNetX MNXR101059

590. Transport by Y+Lat-2 into Extracellular Space
   arginine [extracellular] + N1-acetylspermidine [cytosol] -> arginine [cytosol] + N1-acetylspermidine [extracellular]
   Genes: SLC7A6 and SLC3A2
   Evidence: PMID 18660501

591. Transport of Methionine by Y+Lat1 Or Y+Lat2 with Symporter of H
   arginine [cytosol] + H+ [extracellular] + methionine [extracellular] -> arginine [extracellular] + H+ [cytosol] + methionine [cytosol]
   Genes: (SLC7A6 and SLC3A2) or (SLC7A7 and SLC3A2)
   Evidence: PMID 11546643, 18195088
   MetaNetX MNXR101494

592. MAR05073
   methionine [cytosol] -> methionine [extracellular]
   Genes: (SLC7A8 and SLC3A2) or SLC7A2 or SLC7A5 or SLC36A1 or SLC7A1 or SLC43A1 or SLC7A7 or SLC7A3 or SLC43A2
   Evidence: PMID 12930836, 16288981, 911815, 10049700, 10574970, 11389679, 11557028, 11564694, 12824232, 14574404
   MetaNetX MNXR101493 Closed in the default model.

593. MAR05324
   methionine [extracellular] + Na+ [extracellular] -> methionine [cytosol] + Na+ [cytosol]
   Genes: SLC6A15 or SLC38A1 or SLC38A2 or SLC38A4 or SLC6A19 or SLC22A5 or SLC6A14
   Evidence: PMID 12845534
   MetaNetX MNXR101492 Closed in the default model.

594. MAR05461
   glycine [cytosol] + methionine [extracellular] <-> glycine [extracellular] + methionine [cytosol]
   Genes: SLC7A5
   Evidence: PMID 14770309, 14770310
   MetaNetX MNXR105506

595. MAR05076
   glycine [extracellular] -> glycine [cytosol]
   Genes: (SLC7A8 and SLC3A2) or SLC7A2 or SLC7A5 or SLC36A1 or SLC7A10 or SLC7A1 or SLC43A1 or SLC7A7 or SLC6A18 or SLC7A3 or SLC43A2
   Evidence: PMID 12930836, 16288981, 911815, 10049700, 10574970, 11389679, 11557028, 11564694, 12824232, 14574404
   MetaNetX MNXR100368 Closed in the default model.

596. MAR05459
   glutamine [cytosol] + glycine [extracellular] <-> glutamine [extracellular] + glycine [cytosol]
   Genes: SLC7A5
   Evidence: PMID 14770309, 14770310
   MetaNetX MNXR105505

597. MAR05308
   glutamine [extracellular] + Na+ [extracellular] -> glutamine [cytosol] + Na+ [cytosol]
   Genes: SLC6A15 or SLC1A5 or SLC38A1 or SLC38A2 or SLC38A4 or SLC6A19 or SLC6A14
   Evidence: PMID 12845534, 10823827, 11452978, 15632147
   MetaNetX MNXR100261 Closed in the default model.

598. MAR05078
   glutamine [cytosol] -> glutamine [extracellular]
   Genes: (SLC7A8 and SLC3A2) or SLC7A2 or SLC7A5 or SLC36A1 or SLC7A1 or SLC43A1 or SLC7A7 or SLC7A3 or SLC43A2
   Evidence: PMID 12930836, 16288981, 911815, 10049700, 10574970, 11389679, 11557028, 11564694, 12824232, 14574404
   MetaNetX MNXR100259 Closed in the default model.

599. MAR05310
   glutamine [extracellular] + H+ [cytosol] + 2 Na+ [extracellular] -> glutamine [cytosol] + H+ [extracellular] + 2 Na+ [cytosol]
   Genes: SLC38A5 or SLC38A3
   MetaNetX MNXR100263 Closed in the default model.

600. MAR05487
   glutamine [cytosol] + serine [extracellular] <-> glutamine [extracellular] + serine [cytosol]
   Genes: SLC7A5 or SLC7A10 or SLC3A2
   Evidence: PMID 14770309, 14770310
   MetaNetX MNXR104341

601. MAR05488
   glutamine [cytosol] + methionine [extracellular] <-> glutamine [extracellular] + methionine [cytosol]
   Genes: SLC7A5
   Evidence: PMID 14770309, 14770310
   MetaNetX MNXR105529

602. MAR05489
   glutamine [cytosol] + tryptophan [extracellular] <-> glutamine [extracellular] + tryptophan [cytosol]
   Genes: SLC7A5
   Evidence: PMID 14770309, 14770310
   MetaNetX MNXR105530

603. MAR05490
   glutamine [cytosol] + phenylalanine [extracellular] <-> glutamine [extracellular] + phenylalanine [cytosol]
   Genes: SLC7A5
   Evidence: PMID 14770309, 14770310
   MetaNetX MNXR105531

604. MAR05491
   glutamine [cytosol] + tyrosine [extracellular] <-> glutamine [extracellular] + tyrosine [cytosol]
   Genes: SLC7A5
   Evidence: PMID 14770309, 14770310
   MetaNetX MNXR105532

605. MAR05492
   cysteine [cytosol] + glutamine [extracellular] <-> cysteine [extracellular] + glutamine [cytosol]
   Genes: (SLC7A10 and SLC3A2) or (SLC7A5 and SLC3A2)
   Evidence: PMID 14770309, 14770310
   MetaNetX MNXR97000

606. MAR05084
   cysteine [extracellular] -> cysteine [cytosol]
   Genes: (SLC7A8 and SLC3A2) or SLC7A2 or SLC7A5 or SLC36A1 or SLC7A10 or SLC7A1 or SLC43A1 or SLC7A7 or SLC7A3 or SLC43A2
   Evidence: PMID 12930836, 16288981, 911815, 10049700, 10574970, 11389679, 11557028, 11564694, 12824232, 14574404
   MetaNetX MNXR97029 Closed in the default model.

607. MAR05465
   cysteine [cytosol] + glycine [extracellular] <-> cysteine [extracellular] + glycine [cytosol]
   Genes: (SLC7A8 and SLC3A2) or SLC7A5
   Evidence: PMID 14770309, 14770310
   MetaNetX MNXR97001

608. MAR05504
   cysteine [cytosol] + serine [extracellular] <-> cysteine [extracellular] + serine [cytosol]
   Genes: SLC7A5
   Evidence: PMID 14770309, 14770310
   MetaNetX MNXR105543

609. MAR05515
   cysteine [cytosol] + methionine [extracellular] <-> cysteine [extracellular] + methionine [cytosol]
   Genes: SLC7A5
   Evidence: PMID 14770309, 14770310
   MetaNetX MNXR105554

610. MAR05525
   cysteine [cytosol] + tryptophan [extracellular] <-> cysteine [extracellular] + tryptophan [cytosol]
   Genes: SLC7A5
   Evidence: PMID 14770309, 14770310
   MetaNetX MNXR105563

611. MAR05542
   cysteine [cytosol] + tyrosine [extracellular] <-> cysteine [extracellular] + tyrosine [cytosol]
   Genes: SLC7A5
   Evidence: PMID 14770309, 14770310
   MetaNetX MNXR105573

612. MAR05550
   cysteine [extracellular] + leucine [cytosol] -> cysteine [cytosol] + leucine [extracellular]
   Genes: SLC7A9 and SLC3A1
   Evidence: PMID 14770309, 14770310
   MetaNetX MNXR105581 Closed in the default model.

613. MAR05534
   cysteine [cytosol] + phenylalanine [extracellular] -> cysteine [extracellular] + phenylalanine [cytosol]
   Genes: SLC7A5 or ABCA1
   Evidence: PMID 14770309, 14770310
   MetaNetX MNXR97006 Closed in the default model.

614. MAR05551
   cysteine [cytosol] + proline [extracellular] <-> cysteine [extracellular] + proline [cytosol]
   Genes: SLC7A5
   Evidence: PMID 14770309, 14770310
   MetaNetX MNXR105582

615. MAR05552
   asparagine [cytosol] + cysteine [extracellular] <-> asparagine [extracellular] + cysteine [cytosol]
   Genes: SLC7A5
   Evidence: PMID 14770309, 14770310
   MetaNetX MNXR105583

616. MAR05088
   asparagine [extracellular] -> asparagine [cytosol]
   Genes: (SLC7A8 and SLC3A2) or SLC7A2 or SLC7A5 or SLC36A1 or SLC7A1 or SLC43A1 or SLC7A7 or SLC7A3 or SLC43A2
   Evidence: PMID 12930836, 16288981, 911815, 10049700, 10574970, 11389679, 11557028, 11564694, 12824232, 14574404
   MetaNetX MNXR96069 Closed in the default model.

617. MAR05468
   asparagine [cytosol] + glycine [extracellular] <-> asparagine [extracellular] + glycine [cytosol]
   Genes: SLC7A5
   Evidence: PMID 14770309, 14770310
   MetaNetX MNXR105512

618. MAR05311
   asparagine [extracellular] + Na+ [extracellular] -> asparagine [cytosol] + Na+ [cytosol]
   Genes: SLC6A15 or SLC38A1 or SLC38A2 or SLC38A4 or SLC6A14
   Evidence: PMID 12845534, 10823827, 11452978, 15632147
   MetaNetX MNXR96057 Closed in the default model.

619. MAR05495
   asparagine [cytosol] + glutamine [extracellular] <-> asparagine [extracellular] + glutamine [cytosol]
   Genes: SLC7A5
   Evidence: PMID 14770309, 14770310
   MetaNetX MNXR105535

620. MAR05313
   asparagine [extracellular] + H+ [cytosol] + 2 Na+ [extracellular] -> asparagine [cytosol] + H+ [extracellular] + 2 Na+ [cytosol]
   Genes: SLC38A5 or SLC38A3
   MetaNetX MNXR96068 Closed in the default model.

621. MAR05507
   asparagine [cytosol] + serine [extracellular] <-> asparagine [extracellular] + serine [cytosol]
   Genes: SLC7A5
   Evidence: PMID 14770309, 14770310
   MetaNetX MNXR105546

622. MAR05518
   asparagine [cytosol] + methionine [extracellular] <-> asparagine [extracellular] + methionine [cytosol]
   Genes: SLC7A5
   Evidence: PMID 14770309, 14770310
   MetaNetX MNXR105556

623. MAR05545
   asparagine [cytosol] + tyrosine [extracellular] <-> asparagine [extracellular] + tyrosine [cytosol]
   Genes: SLC7A5
   Evidence: PMID 14770309, 14770310
   MetaNetX MNXR105576

624. MAR05558
   asparagine [cytosol] + leucine [extracellular] <-> asparagine [extracellular] + leucine [cytosol]
   Genes: SLC7A5
   Evidence: PMID 14770309, 14770310
   MetaNetX MNXR105589

625. MAR05563
   asparagine [cytosol] + proline [extracellular] <-> asparagine [extracellular] + proline [cytosol]
   Genes: SLC7A5
   Evidence: PMID 14770309, 14770310
   MetaNetX MNXR105592

626. MAR05568
   asparagine [cytosol] + valine [extracellular] <-> asparagine [extracellular] + valine [cytosol]
   Genes: SLC7A5
   Evidence: PMID 14770309, 14770310
   MetaNetX MNXR105597

627. MAR05569
   asparagine [cytosol] + threonine [extracellular] <-> asparagine [extracellular] + threonine [cytosol]
   Genes: SLC7A5
   Evidence: PMID 14770309, 14770310
   MetaNetX MNXR105598

628. MAR05570
   asparagine [cytosol] + homoserine [extracellular] <-> asparagine [extracellular] + homoserine [cytosol]
   Genes: SLC7A5
   Evidence: PMID 14770309, 14770310
   MetaNetX MNXR105599

629. MAR05571
   asparagine [cytosol] + isoleucine [extracellular] <-> asparagine [extracellular] + isoleucine [cytosol]
   Genes: SLC7A5
   Evidence: PMID 14770309, 14770310
   MetaNetX MNXR105600